One subsystem of AGORA 1.03 Staphylococcus warneri SG1, a genome-scale metabolic model of Staphylococcus warneri SG1: 6 reactions and 11 genes.

- Formate + NAD+ → CO2 + NADH in the cytosol. Formate Dehydrogenase (EC 1.2.1.2), encoded by g.31042.CDS.248 or g.31042.CDS.906.
- Oxidized ferredoxin + 2 L-glutamate(1-) ⇌ 2-Oxoglutarate + Reduced ferredoxin + L-glutamine in the cytosol. glu-L[c]:ferredoxin oxidoreductase (transaminating), encoded by 1194526.3.peg.433.
- glyoxylate + H2O + NAD+ → 2 H+ + NADH + oxalate(2-) in the cytosol. Glyoxylate Oxidase, encoded by g.31042.CDS.684 or g.31042.CDS.463.
- glyoxylate + H+ + NADH → glycolate + NAD+ in the cytosol. Glycolate dehydrogenase (NAD) (EC 1.1.1.26, 1.1.1.29, 1.1.1.79), encoded by ((g.31042.CDS.1162 or g.31042.CDS.215 or g.31042.CDS.1612) and (g.31042.CDS.1612 or g.31042.CDS.215 or g.31042.CDS.1162)) or (g.31042.CDS.1612 or g.31042.CDS.1162 or g.31042.CDS.215).
- glyoxylate + H+ + NADPH → glycolate + NADP+ in the cytosol. Glycolate Dehydrogenase (NADP) (EC 1.1.1.79), encoded by (g.31042.CDS.1612 or g.31042.CDS.1162 or g.31042.CDS.215) and (g.31042.CDS.1162 or g.31042.CDS.215 or g.31042.CDS.1612).
- 2-phosphonatoglycolate(3-) + H2O → glycolate + phosphate in the cytosol. Phosphoglycolate Phosphatase (EC 3.1.3.18), encoded by g.31042.CDS.707 or g.31042.CDS.2108 or g.31042.CDS.775.

Subsystem: Glyoxylate and dicarboxylate metabolism